# Metabolic pathways - Streptococcus pneumoniae INV104 (serotype 1) (part 1 of 4)
KEGG pathway sni01100
Organism: Streptococcus pneumoniae INV104 (serotype 1) (Prokaryotes > Bacteria > Bacilli > Streptococcus)
The steps and any description are KEGG's general ones. This genome's genes are matched to them by orthology.
Class: Pathway map

[Fatty acid biosynthesis, elongation (module M00083, complete in this genome)]
1. Acetyl-[acyl-carrier protein] + Malonyl-[acyl-carrier protein] <=> Acetoacetyl-[acp]. Acetyl-[acyl-carrier protein] + Malonyl-[acyl-carrier protein] <=> Acetoacetyl-[acp] + CO2 + Acyl-carrier protein (R04355, EC 2.3.1.179). Catalysed by 3-oxoacyl-[acyl-carrier-protein] synthase II: fabF (INV104_03640).
2. Acetoacetyl-[acp] <=> (3R)-3-Hydroxybutanoyl-[acyl-carrier protein]. (3R)-3-Hydroxybutanoyl-[acyl-carrier protein] + NADP+ <=> Acetoacetyl-[acp] + NADPH + H+ (R04533, EC 1.1.1.100). Catalysed by 3-oxoacyl-[acyl-carrier protein] reductase: fabG (INV104_03630), INV104_06620.
3. (3R)-3-Hydroxybutanoyl-[acyl-carrier protein] <=> But-2-enoyl-[acyl-carrier protein]. (3R)-3-Hydroxybutanoyl-[acyl-carrier protein] <=> But-2-enoyl-[acyl-carrier protein] + H2O (R04428, EC 4.2.1.59). Catalysed by 3-hydroxyacyl-[acyl-carrier-protein] dehydratase: fabZ (INV104_03660).
4. But-2-enoyl-[acyl-carrier protein] <=> Butyryl-[acp]. Butyryl-[acp] + NAD+ <=> But-2-enoyl-[acyl-carrier protein] + NADH + H+ (R04429, EC 1.3.1.9). Catalysed by enoyl-[acyl-carrier protein] reductase II: fabK (INV104_03610).
5. Butyryl-[acp] + Malonyl-[acyl-carrier protein] <=> 3-Oxohexanoyl-[acp]. Butyryl-[acp] + Malonyl-[acyl-carrier protein] <=> 3-Oxohexanoyl-[acp] + CO2 + Acyl-carrier protein (R04952, EC 2.3.1.179). Catalysed by 3-oxoacyl-[acyl-carrier-protein] synthase II: fabF.
6. 3-Oxohexanoyl-[acp] <=> (3R)-3-Hydroxyhexanoyl-[acyl-carrier protein]. (3R)-3-Hydroxyhexanoyl-[acyl-carrier protein] + NADP+ <=> 3-Oxohexanoyl-[acp] + NADPH + H+ (R04953, EC 1.1.1.100). Catalysed by 3-oxoacyl-[acyl-carrier protein] reductase: fabG, INV104_06620.
7. (3R)-3-Hydroxyhexanoyl-[acyl-carrier protein] <=> trans-Hex-2-enoyl-[acp]. (3R)-3-Hydroxyhexanoyl-[acyl-carrier protein] <=> trans-Hex-2-enoyl-[acp] + H2O (R04954, EC 4.2.1.59). Catalysed by 3-hydroxyacyl-[acyl-carrier-protein] dehydratase: fabZ.
8. trans-Hex-2-enoyl-[acp] <=> Hexanoyl-[acp]. Hexanoyl-[acp] + NAD+ <=> trans-Hex-2-enoyl-[acp] + NADH + H+ (R04955, EC 1.3.1.9). Catalysed by enoyl-[acyl-carrier protein] reductase II: fabK.
9. Hexanoyl-[acp] + Malonyl-[acyl-carrier protein] <=> 3-Oxooctanoyl-[acp]. Hexanoyl-[acp] + Malonyl-[acyl-carrier protein] <=> 3-Oxooctanoyl-[acp] + CO2 + Acyl-carrier protein (R04957, EC 2.3.1.179). Catalysed by 3-oxoacyl-[acyl-carrier-protein] synthase II: fabF.
10. 3-Oxooctanoyl-[acp] <=> (3R)-3-Hydroxyoctanoyl-[acyl-carrier protein]. (3R)-3-Hydroxyoctanoyl-[acyl-carrier protein] + NADP+ <=> 3-Oxooctanoyl-[acp] + NADPH + H+ (R04536, EC 1.1.1.100). Catalysed by 3-oxoacyl-[acyl-carrier protein] reductase: fabG, INV104_06620.
11. (3R)-3-Hydroxyoctanoyl-[acyl-carrier protein] <=> trans-Oct-2-enoyl-[acp]. (3R)-3-Hydroxyoctanoyl-[acyl-carrier protein] <=> trans-Oct-2-enoyl-[acp] + H2O (R04537, EC 4.2.1.59). Catalysed by 3-hydroxyacyl-[acyl-carrier-protein] dehydratase: fabZ.
12. trans-Oct-2-enoyl-[acp] <=> Octanoyl-[acp]. Octanoyl-[acp] + NAD+ <=> trans-Oct-2-enoyl-[acp] + NADH + H+ (R04958, EC 1.3.1.9). Catalysed by enoyl-[acyl-carrier protein] reductase II: fabK.
13. Octanoyl-[acp] + Malonyl-[acyl-carrier protein] <=> 3-Oxodecanoyl-[acp]. Octanoyl-[acp] + Malonyl-[acyl-carrier protein] <=> 3-Oxodecanoyl-[acp] + CO2 + Acyl-carrier protein (R04960, EC 2.3.1.179). Catalysed by 3-oxoacyl-[acyl-carrier-protein] synthase II: fabF.
14. 3-Oxodecanoyl-[acp] <=> (3R)-3-Hydroxydecanoyl-[acyl-carrier protein]. (3R)-3-Hydroxydecanoyl-[acyl-carrier protein] + NADP+ <=> 3-Oxodecanoyl-[acp] + NADPH (R04534, EC 1.1.1.100). Catalysed by 3-oxoacyl-[acyl-carrier protein] reductase: fabG, INV104_06620.
15. (3R)-3-Hydroxydecanoyl-[acyl-carrier protein] <=> trans-Dec-2-enoyl-[acp]. (3R)-3-Hydroxydecanoyl-[acyl-carrier protein] <=> trans-Dec-2-enoyl-[acp] + H2O (R04535, EC 4.2.1.59). Catalysed by 3-hydroxyacyl-[acyl-carrier-protein] dehydratase: fabZ.
16. trans-Dec-2-enoyl-[acp] <=> Decanoyl-[acp]. Decanoyl-[acp] + NAD+ <=> trans-Dec-2-enoyl-[acp] + NADH + H+ (R04961, EC 1.3.1.9). Catalysed by enoyl-[acyl-carrier protein] reductase II: fabK.
17. Decanoyl-[acp] + Malonyl-[acyl-carrier protein] <=> 3-Oxododecanoyl-[acp]. Decanoyl-[acp] + Malonyl-[acyl-carrier protein] <=> 3-Oxododecanoyl-[acp] + CO2 + Acyl-carrier protein (R04963, EC 2.3.1.179). Catalysed by 3-oxoacyl-[acyl-carrier-protein] synthase II: fabF.
18. 3-Oxododecanoyl-[acp] <=> (3R)-3-Hydroxydodecanoyl-[acyl-carrier protein]. (3R)-3-Hydroxydodecanoyl-[acyl-carrier protein] + NADP+ <=> 3-Oxododecanoyl-[acp] + NADPH + H+ (R04964, EC 1.1.1.100). Catalysed by 3-oxoacyl-[acyl-carrier protein] reductase: fabG, INV104_06620.
19. (3R)-3-Hydroxydodecanoyl-[acyl-carrier protein] <=> trans-Dodec-2-enoyl-[acp]. (3R)-3-Hydroxydodecanoyl-[acyl-carrier protein] <=> trans-Dodec-2-enoyl-[acp] + H2O (R04965, EC 4.2.1.59). Catalysed by 3-hydroxyacyl-[acyl-carrier-protein] dehydratase: fabZ.
20. trans-Dodec-2-enoyl-[acp] <=> Dodecanoyl-[acyl-carrier protein]. Dodecanoyl-[acyl-carrier protein] + NAD+ <=> trans-Dodec-2-enoyl-[acp] + NADH + H+ (R04724, EC 1.3.1.9). Catalysed by enoyl-[acyl-carrier protein] reductase II: fabK.
21. Dodecanoyl-[acyl-carrier protein] + Malonyl-[acyl-carrier protein] <=> 3-Oxotetradecanoyl-[acp]. Dodecanoyl-[acyl-carrier protein] + Malonyl-[acyl-carrier protein] <=> 3-Oxotetradecanoyl-[acp] + CO2 + Acyl-carrier protein (R04726, EC 2.3.1.179). Catalysed by 3-oxoacyl-[acyl-carrier-protein] synthase II: fabF.
22. 3-Oxotetradecanoyl-[acp] <=> (3R)-3-Hydroxytetradecanoyl-[acyl-carrier protein]. (3R)-3-Hydroxytetradecanoyl-[acyl-carrier protein] + NADP+ <=> 3-Oxotetradecanoyl-[acp] + NADPH + H+ (R04566, EC 1.1.1.100). Catalysed by 3-oxoacyl-[acyl-carrier protein] reductase: fabG, INV104_06620.
23. (3R)-3-Hydroxytetradecanoyl-[acyl-carrier protein] <=> trans-Tetradec-2-enoyl-[acp]. (3R)-3-Hydroxytetradecanoyl-[acyl-carrier protein] <=> trans-Tetradec-2-enoyl-[acp] + H2O (R04568, EC 4.2.1.59). Catalysed by 3-hydroxyacyl-[acyl-carrier-protein] dehydratase: fabZ.
24. trans-Tetradec-2-enoyl-[acp] <=> Tetradecanoyl-[acp]. Tetradecanoyl-[acp] + NAD+ <=> trans-Tetradec-2-enoyl-[acp] + NADH + H+ (R04966, EC 1.3.1.9). Catalysed by enoyl-[acyl-carrier protein] reductase II: fabK.
25. Tetradecanoyl-[acp] + Malonyl-[acyl-carrier protein] <=> 3-Oxohexadecanoyl-[acp]. Tetradecanoyl-[acp] + Malonyl-[acyl-carrier protein] <=> 3-Oxohexadecanoyl-[acp] + CO2 + Acyl-carrier protein (R04968, EC 2.3.1.179). Catalysed by 3-oxoacyl-[acyl-carrier-protein] synthase II: fabF.
26. 3-Oxohexadecanoyl-[acp] <=> (3R)-3-Hydroxypalmitoyl-[acyl-carrier protein]. (3R)-3-Hydroxypalmitoyl-[acyl-carrier protein] + NADP+ <=> 3-Oxohexadecanoyl-[acp] + NADPH + H+ (R04543, EC 1.1.1.100). Catalysed by 3-oxoacyl-[acyl-carrier protein] reductase: fabG, INV104_06620.
27. (3R)-3-Hydroxypalmitoyl-[acyl-carrier protein] <=> trans-Hexadec-2-enoyl-[acp]. (3R)-3-Hydroxypalmitoyl-[acyl-carrier protein] <=> trans-Hexadec-2-enoyl-[acp] + H2O (R04544, EC 4.2.1.59). Catalysed by 3-hydroxyacyl-[acyl-carrier-protein] dehydratase: fabZ.
28. trans-Hexadec-2-enoyl-[acp] <=> Hexadecanoyl-[acp]. Hexadecanoyl-[acp] + NAD+ <=> trans-Hexadec-2-enoyl-[acp] + NADH + H+ (R04969, EC 1.3.1.9). Catalysed by enoyl-[acyl-carrier protein] reductase II: fabK.

[Valine/isoleucine biosynthesis, pyruvate => valine / 2-oxobutanoate => isoleucine (module M00019, complete in this genome)]
1. Pyruvate <=> (S)-2-Acetolactate. (S)-2-Acetolactate + CO2 <=> 2 Pyruvate (R00226, EC 2.2.1.6). Catalysed by acetolactate synthase I/II/III large subunit: alsS (INV104_03830); acetolactate synthase I/III small subunit: ilvH (INV104_03840).
2. (S)-2-Acetolactate <=> 3-Hydroxy-3-methyl-2-oxobutanoic acid (R05071, EC 1.1.1.86). Catalysed by ketol-acid reductoisomerase: ilvC (INV104_03850).
3. 3-Hydroxy-3-methyl-2-oxobutanoic acid => (R)-2,3-Dihydroxy-3-methylbutanoate. (R)-2,3-Dihydroxy-3-methylbutanoate + NADP+ <=> 3-Hydroxy-3-methyl-2-oxobutanoic acid + NADPH + H+ (R04440, EC 1.1.1.86). Catalysed by ketol-acid reductoisomerase: ilvC.
  Alternative to steps 2-3: (S)-2-Acetolactate => (R)-2,3-Dihydroxy-3-methylbutanoate. (R)-2,3-Dihydroxy-3-methylbutanoate + NADP+ <=> (S)-2-Acetolactate + NADPH + H+ (R04439, EC 1.1.1.86). Catalysed by ketol-acid reductoisomerase: ilvC.
4. (R)-2,3-Dihydroxy-3-methylbutanoate <=> 3-Methyl-2-oxobutanoic acid. (R)-2,3-Dihydroxy-3-methylbutanoate <=> 3-Methyl-2-oxobutanoic acid + H2O (R04441, EC 4.2.1.9). Catalysed by dihydroxy-acid dehydratase: ilvD (INV104_18350).
5. 3-Methyl-2-oxobutanoic acid <=> L-Valine. L-Valine + 2-Oxoglutarate <=> 3-Methyl-2-oxobutanoic acid + L-Glutamate (R01214, EC 2.6.1.42). Catalysed by branched-chain amino acid aminotransferase: INV104_07070.
6. New starting compound: 2-Oxobutanoate <=> (S)-2-Aceto-2-hydroxybutanoate. Pyruvate + 2-Oxobutanoate <=> (S)-2-Aceto-2-hydroxybutanoate + CO2 (R08648, EC 2.2.1.6). Catalysed by acetolactate synthase I/II/III large subunit: alsS; acetolactate synthase I/III small subunit: ilvH.
7. (S)-2-Aceto-2-hydroxybutanoate <=> (R)-3-Hydroxy-3-methyl-2-oxopentanoate (R05069, EC 1.1.1.86). Catalysed by ketol-acid reductoisomerase: ilvC.
8. (R)-3-Hydroxy-3-methyl-2-oxopentanoate => (R)-2,3-Dihydroxy-3-methylpentanoate. (R)-2,3-Dihydroxy-3-methylpentanoate + NADP+ <=> (R)-3-Hydroxy-3-methyl-2-oxopentanoate + NADPH + H+ (R05068, EC 1.1.1.86). Catalysed by ketol-acid reductoisomerase: ilvC.
9. (R)-2,3-Dihydroxy-3-methylpentanoate <=> (S)-3-Methyl-2-oxopentanoic acid. (R)-2,3-Dihydroxy-3-methylpentanoate <=> (S)-3-Methyl-2-oxopentanoic acid + H2O (R05070, EC 4.2.1.9). Catalysed by dihydroxy-acid dehydratase: ilvD.
10. (S)-3-Methyl-2-oxopentanoic acid <=> L-Isoleucine. L-Isoleucine + 2-Oxoglutarate <=> (S)-3-Methyl-2-oxopentanoic acid + L-Glutamate (R02199, EC 2.6.1.42). Catalysed by branched-chain amino acid aminotransferase: INV104_07070.

[De novo purine biosynthesis, PRPP + glutamine => IMP (module M00048, complete in this genome)]
1. 5-Phospho-alpha-D-ribose 1-diphosphate + L-Glutamine <=> 5-Phosphoribosylamine. 5-Phosphoribosylamine + Diphosphate + L-Glutamate <=> L-Glutamine + 5-Phospho-alpha-D-ribose 1-diphosphate + H2O (R01072, EC 2.4.2.14). Catalysed by amidophosphoribosyltransferase: purF (INV104_00390).
2. 5-Phosphoribosylamine <=> 5'-Phosphoribosylglycinamide. ATP + 5-Phosphoribosylamine + Glycine <=> ADP + Orthophosphate + 5'-Phosphoribosylglycinamide (R04144, EC 6.3.4.13). Catalysed by phosphoribosylamine---glycine ligase: purD (INV104_00440).
3. 5'-Phosphoribosylglycinamide <=> 5'-Phosphoribosyl-N-formylglycinamide. 10-Formyltetrahydrofolate + 5'-Phosphoribosylglycinamide <=> Tetrahydrofolate + 5'-Phosphoribosyl-N-formylglycinamide (R04325, EC 2.1.2.2). Catalysed by phosphoribosylglycinamide formyltransferase 1: purN (INV104_00410).
4. 5'-Phosphoribosyl-N-formylglycinamide <=> 2-(Formamido)-N1-(5'-phosphoribosyl)acetamidine. ATP + 5'-Phosphoribosyl-N-formylglycinamide + L-Glutamine + H2O <=> ADP + Orthophosphate + 2-(Formamido)-N1-(5'-phosphoribosyl)acetamidine + L-Glutamate (R04463, EC 6.3.5.3). Catalysed by phosphoribosylformylglycinamidine synthase: INV104_00380.
5. 2-(Formamido)-N1-(5'-phosphoribosyl)acetamidine <=> Aminoimidazole ribotide. ATP + 2-(Formamido)-N1-(5'-phosphoribosyl)acetamidine <=> ADP + Orthophosphate + Aminoimidazole ribotide (R04208, EC 6.3.3.1). Catalysed by phosphoribosylformylglycinamidine cyclo-ligase: purM (INV104_00400).
6. Aminoimidazole ribotide <=> 5-Carboxyamino-1-(5-phospho-D-ribosyl)imidazole. ATP + Aminoimidazole ribotide + HCO3- <=> ADP + Orthophosphate + 5-Carboxyamino-1-(5-phospho-D-ribosyl)imidazole (R07404, EC 6.3.4.18). Catalysed by 5-(carboxyamino)imidazole ribonucleotide synthase: purK (INV104_00460).
7. 5-Carboxyamino-1-(5-phospho-D-ribosyl)imidazole <=> 1-(5-Phospho-D-ribosyl)-5-amino-4-imidazolecarboxylate (R07405, EC 5.4.99.18). Catalysed by 5-(carboxyamino)imidazole ribonucleotide mutase: purE (INV104_00450).
8. 1-(5-Phospho-D-ribosyl)-5-amino-4-imidazolecarboxylate <=> 1-(5'-Phosphoribosyl)-5-amino-4-(N-succinocarboxamide)-imidazole. ATP + 1-(5-Phospho-D-ribosyl)-5-amino-4-imidazolecarboxylate + L-Aspartate <=> ADP + Orthophosphate + 1-(5'-Phosphoribosyl)-5-amino-4-(N-succinocarboxamide)-imidazole (R04591, EC 6.3.2.6). Catalysed by phosphoribosylaminoimidazole-succinocarboxamide synthase: purC (INV104_00370).
9. 1-(5'-Phosphoribosyl)-5-amino-4-(N-succinocarboxamide)-imidazole <=> 1-(5'-Phosphoribosyl)-5-amino-4-imidazolecarboxamide. 1-(5'-Phosphoribosyl)-5-amino-4-(N-succinocarboxamide)-imidazole <=> Fumarate + 1-(5'-Phosphoribosyl)-5-amino-4-imidazolecarboxamide (R04559, EC 4.3.2.2). Catalysed by adenylosuccinate lyase: purB (INV104_00470).
10. 1-(5'-Phosphoribosyl)-5-amino-4-imidazolecarboxamide <=> 1-(5'-Phosphoribosyl)-5-formamido-4-imidazolecarboxamide. 10-Formyltetrahydrofolate + 1-(5'-Phosphoribosyl)-5-amino-4-imidazolecarboxamide <=> Tetrahydrofolate + 1-(5'-Phosphoribosyl)-5-formamido-4-imidazolecarboxamide (R04560, EC 2.1.2.3). Catalysed by phosphoribosylaminoimidazolecarboxamide formyltransferase / IMP cyclohydrolase: purH (INV104_00430).
11. 1-(5'-Phosphoribosyl)-5-formamido-4-imidazolecarboxamide <=> IMP. IMP + H2O <=> 1-(5'-Phosphoribosyl)-5-formamido-4-imidazolecarboxamide (R01127, EC 3.5.4.10). Catalysed by phosphoribosylaminoimidazolecarboxamide formyltransferase / IMP cyclohydrolase: purH.

[Glycolysis (Embden-Meyerhof pathway), glucose => pyruvate (module M00001, complete in this genome)]
1. alpha-D-Glucose <=> alpha-D-Glucose 6-phosphate. ATP + alpha-D-Glucose <=> ADP + alpha-D-Glucose 6-phosphate (R01786, EC 2.7.1.2). Catalysed by glucokinase: glkA (INV104_05590).
2. alpha-D-Glucose 6-phosphate <=> D-Fructose 6-phosphate (R13199, EC 5.3.1.9). Catalysed by glucose-6-phosphate isomerase: pgi (INV104_17850).
3. D-Fructose 6-phosphate <=> D-Fructose 1,6-bisphosphate. ATP + D-Fructose 6-phosphate <=> ADP + D-Fructose 1,6-bisphosphate (R00756, EC 2.7.1.11). Catalysed by 6-phosphofructokinase 1: pfk (INV104_07640).
4. D-Fructose 1,6-bisphosphate <=> Glycerone phosphate + D-Glyceraldehyde 3-phosphate (R01068, EC 4.1.2.13). Catalysed by fructose-bisphosphate aldolase, class II: fba (INV104_05040).
5. Glycerone phosphate <=> D-Glyceraldehyde 3-phosphate. D-Glyceraldehyde 3-phosphate <=> Glycerone phosphate (R01015, EC 5.3.1.1). Catalysed by triosephosphate isomerase (TIM): tpi (INV104_13460).
6. D-Glyceraldehyde 3-phosphate <=> 3-Phospho-D-glyceroyl phosphate. D-Glyceraldehyde 3-phosphate + Orthophosphate + NAD+ <=> 3-Phospho-D-glyceroyl phosphate + NADH + H+ (R01061, EC 1.2.1.12). Catalysed by glyceraldehyde 3-phosphate dehydrogenase (phosphorylating): plr (INV104_17320).
7. 3-Phospho-D-glyceroyl phosphate <=> 3-Phospho-D-glycerate. ATP + 3-Phospho-D-glycerate <=> ADP + 3-Phospho-D-glyceroyl phosphate (R01512, EC 2.7.2.3). Catalysed by phosphoglycerate kinase: pgk (INV104_04250).
8. 3-Phospho-D-glycerate <=> 2-Phospho-D-glycerate. 2-Phospho-D-glycerate <=> 3-Phospho-D-glycerate (R01518, EC 5.4.2.11). Catalysed by 2,3-bisphosphoglycerate-dependent phosphoglycerate mutase: gpmA (INV104_14080).
9. 2-Phospho-D-glycerate <=> Phosphoenolpyruvate. 2-Phospho-D-glycerate <=> Phosphoenolpyruvate + H2O (R00658, EC 4.2.1.11). Catalysed by enolase 1/2/3: eno (INV104_09760).
10. Phosphoenolpyruvate <=> Pyruvate. ATP + Pyruvate <=> ADP + Phosphoenolpyruvate (R00200, EC 2.7.1.40). Catalysed by pyruvate kinase: pyk (INV104_07650).

[Riboflavin biosynthesis, plants and bacteria, GTP => riboflavin/FMN/FAD (module M00125, complete in this genome)]
1. GTP <=> 2,5-Diamino-6-(5-phospho-D-ribosylamino)pyrimidin-4(3H)-one. GTP + 4 H2O <=> Formate + 2,5-Diamino-6-(5-phospho-D-ribosylamino)pyrimidin-4(3H)-one + 2 Orthophosphate (R00425, EC 3.5.4.25). Catalysed by 3,4-dihydroxy 2-butanone 4-phosphate synthase / GTP cyclohydrolase II: ribA (INV104_01440).
2. 2,5-Diamino-6-(5-phospho-D-ribosylamino)pyrimidin-4(3H)-one <=> 5-Amino-6-(5'-phosphoribosylamino)uracil. 2,5-Diamino-6-(5-phospho-D-ribosylamino)pyrimidin-4(3H)-one + H2O <=> 5-Amino-6-(5'-phosphoribosylamino)uracil + Ammonia (R03459, EC 3.5.4.26). Catalysed by diaminohydroxyphosphoribosylaminopyrimidine deaminase / 5-amino-6-(5-phosphoribosylamino)uracil reductase: ribD (INV104_01460).
3. 5-Amino-6-(5'-phosphoribosylamino)uracil <=> 5-Amino-6-(5'-phospho-D-ribitylamino)uracil. 5-Amino-6-(5'-phospho-D-ribitylamino)uracil + NADP+ <=> 5-Amino-6-(5'-phosphoribosylamino)uracil + NADPH + H+ (R03458, EC 1.1.1.193). Catalysed by diaminohydroxyphosphoribosylaminopyrimidine deaminase / 5-amino-6-(5-phosphoribosylamino)uracil reductase: ribD.
4. 5-Amino-6-(5'-phospho-D-ribitylamino)uracil <=> 5-Amino-6-(1-D-ribitylamino)uracil. 5-Amino-6-(5'-phospho-D-ribitylamino)uracil + H2O <=> 5-Amino-6-(1-D-ribitylamino)uracil + Orthophosphate (R07280, EC 3.1.3.104). Catalysed by 5-amino-6-(5-phospho-D-ribitylamino)uracil phosphatase: INV104_02430.
5. New starting compound: D-Ribulose 5-phosphate <=> L-3,4-Dihydroxybutan-2-one 4-phosphate. D-Ribulose 5-phosphate <=> L-3,4-Dihydroxybutan-2-one 4-phosphate + Formate (R07281, EC 4.1.99.12). Catalysed by 3,4-dihydroxy 2-butanone 4-phosphate synthase / GTP cyclohydrolase II: ribA.
6. 5-Amino-6-(1-D-ribitylamino)uracil + L-3,4-Dihydroxybutan-2-one 4-phosphate <=> 6,7-Dimethyl-8-(D-ribityl)lumazine. 5-Amino-6-(1-D-ribitylamino)uracil + L-3,4-Dihydroxybutan-2-one 4-phosphate <=> 6,7-Dimethyl-8-(D-ribityl)lumazine + 2 H2O + Orthophosphate (R04457, EC 2.5.1.78). Catalysed by 6,7-dimethyl-8-ribityllumazine synthase: ribH (INV104_01430).
7. 6,7-Dimethyl-8-(D-ribityl)lumazine <=> Riboflavin. 2 6,7-Dimethyl-8-(D-ribityl)lumazine <=> Riboflavin + 5-Amino-6-(1-D-ribitylamino)uracil (R00066, EC 2.5.1.9). Catalysed by riboflavin synthase: ribE (INV104_01450).
8. Riboflavin <=> FMN. ATP + Riboflavin <=> ADP + FMN (R00549, EC 2.7.1.26). Catalysed by riboflavin kinase / FMN adenylyltransferase: ribC (INV104_09600).
9. FMN <=> FAD. ATP + FMN <=> Diphosphate + FAD (R00161, EC 2.7.7.2). Catalysed by riboflavin kinase / FMN adenylyltransferase: ribC.

[Methionine biosynthesis, aspartate => homoserine => methionine (module M00017, complete in this genome)]
1. L-Aspartate <=> 4-Phospho-L-aspartate. ATP + L-Aspartate <=> ADP + 4-Phospho-L-aspartate (R00480, EC 2.7.2.4). Catalysed by aspartate kinase: INV104_03560.
2. 4-Phospho-L-aspartate <=> L-Aspartate 4-semialdehyde. L-Aspartate 4-semialdehyde + Orthophosphate + NADP+ <=> 4-Phospho-L-aspartate + NADPH + H+ (R02291, EC 1.2.1.11). Catalysed by aspartate-semialdehyde dehydrogenase: asd (INV104_08780).
3. L-Aspartate 4-semialdehyde <=> L-Homoserine. L-Homoserine + NAD+ <=> L-Aspartate 4-semialdehyde + NADH + H+ (R01773, EC 1.1.1.3). Catalysed by homoserine dehydrogenase: hom (INV104_11570). Alternatively: L-Homoserine + NADP+ <=> L-Aspartate 4-semialdehyde + NADPH + H+ (R01775, EC 1.1.1.3). Catalysed by homoserine dehydrogenase: hom.
4. L-Homoserine <=> O-Succinyl-L-homoserine. Succinyl-CoA + L-Homoserine <=> CoA + O-Succinyl-L-homoserine (R01777, EC 2.3.1.46). Catalysed by homoserine O-succinyltransferase/O-acetyltransferase: metA (INV104_13480).
5. O-Succinyl-L-homoserine <=> L-Cystathionine. O-Succinyl-L-homoserine + L-Cysteine <=> L-Cystathionine + Succinate (R03260, EC 2.5.1.48). Catalysed by cystathionine gamma-synthase: INV104_12980.
6. From the product of step 3: L-Homoserine <=> O-Phospho-L-homoserine. ATP + L-Homoserine <=> ADP + O-Phospho-L-homoserine (R01771, EC 2.7.1.39). Catalysed by homoserine kinase: thrB (INV104_11560).
7. O-Phospho-L-homoserine <=> L-Cystathionine. Reaction R13363. No gene is listed for this step.
8. L-Cystathionine <=> L-Homocysteine. L-Cystathionine + H2O <=> L-Homocysteine + Ammonia + Pyruvate (R01286, EC 4.4.1.13). Catalysed by cysteine-S-conjugate beta-lyase: INV104_12970.
9. L-Homocysteine <=> L-Methionine. 5-Methyltetrahydropteroyltri-L-glutamate + L-Homocysteine <=> Tetrahydropteroyltri-L-glutamate + L-Methionine (R04405, EC 2.1.1.14). Catalysed by 5-methyltetrahydropteroyltriglutamate--homocysteine methyltransferase: metE (INV104_04880).

[Deoxyribonucleotide biosynthesis, ADP/GDP/CDP/UDP => dATP/dGTP/dCTP/dUTP (module M00053, complete in this genome)]
1. ADP <=> dADP. dADP + Thioredoxin disulfide + H2O <=> Thioredoxin + ADP (R02017, EC 1.17.4.1). Catalysed by ribonucleoside-diphosphate reductase alpha chain: INV104_10180; ribonucleoside-diphosphate reductase beta chain: INV104_10190.
2. dADP <=> dATP. ATP + dADP <=> ADP + dATP (R01137, EC 2.7.4.6). Catalysed by nucleoside-diphosphate kinase: ndk (INV104_16830).
3. New starting compound: GDP <=> dGDP. dGDP + Thioredoxin disulfide + H2O <=> GDP + Thioredoxin (R02019, EC 1.17.4.1). Catalysed by ribonucleoside-diphosphate reductase alpha chain: INV104_10180; ribonucleoside-diphosphate reductase beta chain: INV104_10190.
4. dGDP <=> dGTP. ATP + dGDP <=> ADP + dGTP (R01857, EC 2.7.4.6). Catalysed by nucleoside-diphosphate kinase: ndk.
5. New starting compound: CDP <=> dCDP. dCDP + Thioredoxin disulfide + H2O <=> Thioredoxin + CDP (R02024, EC 1.17.4.1). Catalysed by ribonucleoside-diphosphate reductase alpha chain: INV104_10180; ribonucleoside-diphosphate reductase beta chain: INV104_10190.
6. dCDP <=> dCTP. ATP + dCDP <=> ADP + dCTP (R02326, EC 2.7.4.6). Catalysed by nucleoside-diphosphate kinase: ndk.
7. New starting compound: UDP <=> dUDP. dUDP + Thioredoxin disulfide + H2O <=> Thioredoxin + UDP (R02018, EC 1.17.4.1). Catalysed by ribonucleoside-diphosphate reductase alpha chain: INV104_10180; ribonucleoside-diphosphate reductase beta chain: INV104_10190.
8. dUDP <=> dUTP. ATP + dUDP <=> ADP + dUTP (R02331, EC 2.7.4.6). Catalysed by nucleoside-diphosphate kinase: ndk.

[UDP-MurNAc biosynthesis, Fru-6P => UDP-MurNAc (module M00995, complete in this genome)]
1. D-Fructose 6-phosphate <=> D-Glucosamine 6-phosphate. L-Glutamine + D-Fructose 6-phosphate <=> L-Glutamate + D-Glucosamine 6-phosphate (R00768, EC 2.6.1.16). Catalysed by glutamine---fructose-6-phosphate transaminase (isomerizing): glmS (INV104_02250).
2. D-Glucosamine 6-phosphate <=> alpha-D-Glucosamine 1-phosphate. alpha-D-Glucosamine 1-phosphate <=> D-Glucosamine 6-phosphate (R02060, EC 5.4.2.10). Catalysed by phosphoglucosamine mutase: INV104_13320.
3. alpha-D-Glucosamine 1-phosphate <=> N-Acetyl-alpha-D-glucosamine 1-phosphate. Acetyl-CoA + alpha-D-Glucosamine 1-phosphate <=> CoA + N-Acetyl-alpha-D-glucosamine 1-phosphate (R05332, EC 2.3.1.157). Catalysed by bifunctional UDP-N-acetylglucosamine pyrophosphorylase / glucosamine-1-phosphate N-acetyltransferase: gcaD (INV104_08490).
4. N-Acetyl-alpha-D-glucosamine 1-phosphate <=> UDP-N-acetyl-alpha-D-glucosamine. UTP + N-Acetyl-alpha-D-glucosamine 1-phosphate <=> Diphosphate + UDP-N-acetyl-alpha-D-glucosamine (R00416, EC 2.7.7.23). Catalysed by bifunctional UDP-N-acetylglucosamine pyrophosphorylase / glucosamine-1-phosphate N-acetyltransferase: gcaD.
5. UDP-N-acetyl-alpha-D-glucosamine <=> UDP-N-acetyl-3-(1-carboxyvinyl)-D-glucosamine. Phosphoenolpyruvate + UDP-N-acetyl-alpha-D-glucosamine <=> UDP-N-acetyl-3-(1-carboxyvinyl)-D-glucosamine + Orthophosphate (R00660, EC 2.5.1.7). Catalysed by UDP-N-acetylglucosamine 1-carboxyvinyltransferase: murZ (INV104_09350), murA1 (INV104_16890).
6. UDP-N-acetyl-3-(1-carboxyvinyl)-D-glucosamine <=> UDP-N-acetylmuramate. UDP-N-acetylmuramate + NAD+ <=> UDP-N-acetyl-3-(1-carboxyvinyl)-D-glucosamine + NADH + H+ (R03191, EC 1.3.1.98). Catalysed by UDP-N-acetylmuramate dehydrogenase: murB (INV104_11840). Alternatively: UDP-N-acetylmuramate + NADP+ <=> UDP-N-acetyl-3-(1-carboxyvinyl)-D-glucosamine + NADPH + H+ (R03192, EC 1.3.1.98). Catalysed by UDP-N-acetylmuramate dehydrogenase: murB.

[Tryptophan biosynthesis, chorismate => tryptophan (module M00023, complete in this genome)]
1. Chorismate <=> Anthranilate. Chorismate + Ammonia <=> Anthranilate + Pyruvate + H2O (R00985, EC 4.1.3.27). Catalysed by anthranilate synthase component I: trpE (INV104_15650); anthranilate synthase component II: trpG (INV104_15640). Alternatively: Chorismate + L-Glutamine <=> Anthranilate + Pyruvate + L-Glutamate (R00986, EC 4.1.3.27). Catalysed by anthranilate synthase component I: trpE; anthranilate synthase component II: trpG.
2. Anthranilate <=> N-(5-Phospho-D-ribosyl)anthranilate. N-(5-Phospho-D-ribosyl)anthranilate + Diphosphate <=> Anthranilate + 5-Phospho-alpha-D-ribose 1-diphosphate (R01073, EC 2.4.2.18). Catalysed by anthranilate phosphoribosyltransferase: trpD (INV104_15630).
3. N-(5-Phospho-D-ribosyl)anthranilate <=> 1-(2-Carboxyphenylamino)-1-deoxy-D-ribulose 5-phosphate (R03509, EC 5.3.1.24). Catalysed by phosphoribosylanthranilate isomerase: trpF (INV104_15610).
4. 1-(2-Carboxyphenylamino)-1-deoxy-D-ribulose 5-phosphate <=> Indoleglycerol phosphate. 1-(2-Carboxyphenylamino)-1-deoxy-D-ribulose 5-phosphate <=> Indoleglycerol phosphate + CO2 + H2O (R03508, EC 4.1.1.48). Catalysed by indole-3-glycerol phosphate synthase: trpC (INV104_15620).
5. Indoleglycerol phosphate <=> L-Tryptophan. L-Serine + Indoleglycerol phosphate <=> L-Tryptophan + D-Glyceraldehyde 3-phosphate + H2O (R02722, EC 4.2.1.20). Catalysed by tryptophan synthase alpha chain: trpA (INV104_15590); tryptophan synthase beta chain: trpB (INV104_15600).

[Pyrimidine deoxyribonucleotide biosynthesis, UDP => dTTP (module M00938, complete in this genome)]
1. UDP <=> dUDP. Reaction R02018 (INV104_10180, INV104_10190), as in step 7 of module M00053.
2. dUDP <=> dUTP. Reaction R02331 (ndk), as in step 8 of module M00053.
3. dUTP <=> dUMP. dUTP + H2O <=> dUMP + Diphosphate (R02100, EC 3.6.1.23). Catalysed by dUTP diphosphatase: INV104_00190.
4. dUMP <=> dTMP. dUMP + 5,10-Methylenetetrahydrofolate <=> Dihydrofolate + dTMP (R02101, EC 2.1.1.45). Catalysed by thymidylate synthase: thyA (INV104_05600).
5. dTMP <=> dTDP. ATP + dTMP <=> ADP + dTDP (R02094, EC 2.7.4.9). Catalysed by dTMP kinase: tmk (INV104_07980).
6. dTDP <=> dTTP. ATP + dTDP <=> ADP + dTTP (R02093, EC 2.7.4.6). Catalysed by nucleoside-diphosphate kinase: ndk.

[Guanine ribonucleotide biosynthesis, IMP => GDP,GTP (module M00050, complete in this genome)]
1. IMP <=> Xanthosine 5'-phosphate. IMP + NAD+ + H2O <=> Xanthosine 5'-phosphate + NADH + H+ (R01130, EC 1.1.1.205). Catalysed by IMP dehydrogenase: guaB (INV104_19290).
2. Xanthosine 5'-phosphate <=> GMP. ATP + Xanthosine 5'-phosphate + Ammonia <=> AMP + Diphosphate + GMP (R01230, EC 6.3.5.2). Catalysed by GMP synthase (glutamine-hydrolysing): guaA (INV104_12300). Alternatively: ATP + Xanthosine 5'-phosphate + L-Glutamine + H2O <=> AMP + Diphosphate + GMP + L-Glutamate (R01231, EC 6.3.5.2). Catalysed by GMP synthase (glutamine-hydrolysing): guaA.
3. GMP <=> GDP. ATP + GMP <=> ADP + GDP (R00332, EC 2.7.4.8). Catalysed by guanylate kinase: gmk (INV104_14830).
4. GDP <=> GTP. ATP + GDP <=> ADP + GTP (R00330, EC 2.7.4.6). Catalysed by nucleoside-diphosphate kinase: ndk.

[Pyrimidine ribonucleotide biosynthesis, UMP => UDP/UTP,CDP/CTP (module M00052, complete in this genome)]
1. UMP <=> UDP. ATP + UMP <=> ADP + UDP (R00158, EC 2.7.4.22). Catalysed by uridylate kinase: pyrH (INV104_08070).
2. UDP <=> UTP. ATP + UDP <=> ADP + UTP (R00156, EC 2.7.4.6). Catalysed by nucleoside-diphosphate kinase: ndk.
3. UTP <=> CTP. ATP + UTP + Ammonia <=> ADP + Orthophosphate + CTP (R00571, EC 6.3.4.2). Catalysed by CTP synthase: pyrG (INV104_04220). Alternatively: ATP + UTP + L-Glutamine + H2O <=> ADP + Orthophosphate + CTP + L-Glutamate (R00573, EC 6.3.4.2). Catalysed by CTP synthase: pyrG.
4. CTP <=> CDP. ATP + CDP <=> ADP + CTP (R00570, EC 2.7.4.6). Catalysed by nucleoside-diphosphate kinase: ndk.

[Pentose phosphate pathway, oxidative phase, glucose-6P => ribulose-5P (module M00006, complete in this genome)]
1. beta-D-Glucose 6-phosphate <=> D-Glucono-1,5-lactone 6-phosphate. beta-D-Glucose 6-phosphate + NADP+ <=> D-Glucono-1,5-lactone 6-phosphate + NADPH + H+ (R02736, EC 1.1.1.363, 1.1.1.49). Catalysed by glucose-6-phosphate 1-dehydrogenase: zwf (INV104_10690). Alternatively: beta-D-Glucose 6-phosphate + NAD+ <=> D-Glucono-1,5-lactone 6-phosphate + NADH + H+ (R10907, EC 1.1.1.363). Catalysed by glucose-6-phosphate 1-dehydrogenase: zwf.
2. D-Glucono-1,5-lactone 6-phosphate <=> 6-Phospho-D-gluconate. D-Glucono-1,5-lactone 6-phosphate + H2O <=> 6-Phospho-D-gluconate (R02035, EC 3.1.1.31). Catalysed by 6-phosphogluconolactonase: INV104_12790.
3. 6-Phospho-D-gluconate <=> D-Ribulose 5-phosphate. 6-Phospho-D-gluconate + NADP+ <=> D-Ribulose 5-phosphate + CO2 + NADPH + H+ (R01528, EC 1.1.1.44). Catalysed by 6-phosphogluconate dehydrogenase: gnd (INV104_03220). Alternatively: 6-Phospho-D-gluconate + NAD+ <=> D-Ribulose 5-phosphate + CO2 + NADH + H+ (R10221, EC 1.1.1.343). Catalysed by 6-phosphogluconate dehydrogenase: gnd.

[Ascorbate degradation, ascorbate => D-xylulose-5P (module M00550, complete in this genome)]
1. Ascorbate <=> L-Ascorbate 6-phosphate. Protein N(pi)-phospho-L-histidine + Ascorbate <=> Protein histidine + L-Ascorbate 6-phosphate (R07671, EC 2.7.1.194). Catalysed by ascorbate PTS system EIIA or EIIAB component: INV104_17540; ascorbate PTS system EIIB component: INV104_17550, INV104_18390; ascorbate PTS system EIIC component: INV104_17560, INV104_18380.
2. L-Ascorbate 6-phosphate <=> 3-Dehydro-L-gulonate 6-phosphate. L-Ascorbate 6-phosphate + H2O <=> 3-Dehydro-L-gulonate 6-phosphate (R07677, EC 3.1.1.-). Catalysed by L-ascorbate 6-phosphate lactonase: INV104_17490.
3. 3-Dehydro-L-gulonate 6-phosphate <=> L-Xylulose 5-phosphate. 3-Dehydro-L-gulonate 6-phosphate + H+ <=> L-Xylulose 5-phosphate + CO2 (R07125, EC 4.1.1.85). Catalysed by 3-dehydro-L-gulonate-6-phosphate decarboxylase: INV104_17530.
4. L-Xylulose 5-phosphate <=> L-Ribulose 5-phosphate. L-Ribulose 5-phosphate <=> L-Xylulose 5-phosphate (R03244, EC 5.1.3.22). Catalysed by L-ribulose-5-phosphate 3-epimerase: INV104_17520.
5. L-Ribulose 5-phosphate <=> D-Xylulose 5-phosphate (R05850, EC 5.1.3.4). Catalysed by L-ribulose-5-phosphate 4-epimerase: INV104_17510.

[Adenine ribonucleotide biosynthesis, IMP => ADP,ATP (module M00049, complete in this genome)]
1. IMP <=> N6-(1,2-Dicarboxyethyl)-AMP. GTP + IMP + L-Aspartate <=> GDP + Orthophosphate + N6-(1,2-Dicarboxyethyl)-AMP (R01135, EC 6.3.4.4). Catalysed by adenylosuccinate synthase: purA (INV104_00170).
2. N6-(1,2-Dicarboxyethyl)-AMP <=> AMP. N6-(1,2-Dicarboxyethyl)-AMP <=> Fumarate + AMP (R01083, EC 4.3.2.2). Catalysed by adenylosuccinate lyase: purB.
3. AMP <=> ADP. ATP + AMP <=> 2 ADP (R00127, EC 2.7.4.3). Catalysed by adenylate kinase: adk (INV104_01920).
4. ADP <=> ATP. ATP + NDP <=> ADP + Nucleoside triphosphate (R00331, EC 2.7.4.6). Catalysed by nucleoside-diphosphate kinase: ndk.

[C1-unit interconversion, prokaryotes (module M00140, complete in this genome)]
1. Tetrahydrofolate <=> 5,10-Methylenetetrahydrofolate. 5,10-Methylenetetrahydrofolate + Glycine + H2O <=> Tetrahydrofolate + L-Serine (R00945, EC 2.1.2.1). Catalysed by glycine hydroxymethyltransferase: glyA (INV104_08870).
2. 5,10-Methylenetetrahydrofolate <=> 5,10-Methenyltetrahydrofolate. 5,10-Methylenetetrahydrofolate + NADP+ <=> 5,10-Methenyltetrahydrofolate + NADPH (R01220, EC 1.5.1.5). Catalysed by methylenetetrahydrofolate dehydrogenase (NADP+) / methenyltetrahydrofolate cyclohydrolase: folD (INV104_06840).
3. 5,10-Methenyltetrahydrofolate <=> 10-Formyltetrahydrofolate. 5,10-Methenyltetrahydrofolate + H2O <=> 10-Formyltetrahydrofolate + H+ (R01655, EC 3.5.4.9). Catalysed by methylenetetrahydrofolate dehydrogenase (NADP+) / methenyltetrahydrofolate cyclohydrolase: folD.
4. 10-Formyltetrahydrofolate <=> Tetrahydrofolate. Tetrahydrofolate + Formate + ATP <=> ADP + Orthophosphate + 10-Formyltetrahydrofolate (R00943, EC 6.3.4.3). Catalysed by formate--tetrahydrofolate ligase: fhs1 (INV104_10560).

[Coenzyme A biosynthesis, pantothenate => CoA (module M00120, complete in this genome)]
1. Pantothenate <=> D-4'-Phosphopantothenate. ATP + Pantothenate <=> ADP + D-4'-Phosphopantothenate (R03018, EC 2.7.1.33). Catalysed by type I pantothenate kinase: coaA (INV104_06940).
2. D-4'-Phosphopantothenate <=> (R)-4'-Phosphopantothenoyl-L-cysteine. CTP + D-4'-Phosphopantothenate + L-Cysteine <=> CMP + Diphosphate + (R)-4'-Phosphopantothenoyl-L-cysteine (R04231, EC 6.3.2.5). Catalysed by phosphopantothenate---cysteine ligase (CTP): dpfB (INV104_10570).
3. (R)-4'-Phosphopantothenoyl-L-cysteine <=> Pantetheine 4'-phosphate. (R)-4'-Phosphopantothenoyl-L-cysteine <=> Pantetheine 4'-phosphate + CO2 (R03269, EC 4.1.1.36). Catalysed by phosphopantothenoylcysteine decarboxylase: coaC (INV104_10580).
4. Pantetheine 4'-phosphate <=> Dephospho-CoA. ATP + Pantetheine 4'-phosphate <=> Diphosphate + Dephospho-CoA (R03035, EC 2.7.7.3). Catalysed by pantetheine-phosphate adenylyltransferase: coaD (INV104_16920).
5. Dephospho-CoA <=> CoA. ATP + Dephospho-CoA <=> ADP + CoA (R00130, EC 2.7.1.24). Catalysed by dephospho-CoA kinase: coaE (INV104_08320).

[Galactose degradation, Leloir pathway, galactose => alpha-D-glucose-1P (module M00632, complete in this genome)]
1. D-Galactose <=> alpha-D-Galactose (R10619, EC 5.1.3.3). Catalysed by aldose 1-epimerase: INV104_00560.
2. alpha-D-Galactose <=> alpha-D-Galactose 1-phosphate. ATP + alpha-D-Galactose <=> ADP + alpha-D-Galactose 1-phosphate (R01092, EC 2.7.1.6). Catalysed by galactokinase: galK (INV104_15920).
